(R)-cysteate degradation in an organism or community that the file does not name
Subsystem of GCA_002959915.1 (dienerlab/2026_strain_course), a genome-scale metabolic model of an organism or community that the file does not name. It holds 7 reactions and 1 gene.

1. L-Aspartate:2-oxoglutarate aminotransferase (rxn00260_c0), EC 2.6.1.1, 2.6.1.57, 2.6.1.27
   2-Oxoglutarate + L-Aspartate <-> L-Glutamate + Oxaloacetate  (cytosol)
   Genes: PPDE01000005_1_135

2. L-Phenylalanine:2-oxoglutarate aminotransferase (rxn00493_c0), EC 2.6.1.1, 2.6.1.57, 2.6.1.27
   2-Oxoglutarate + L-Phenylalanine <-> L-Glutamate + Phenylpyruvate  (cytosol)
   Genes: PPDE01000005_1_135

3. L-Tyrosine:2-oxoglutarate aminotransferase (rxn00527_c0), EC 2.6.1.1, 2.6.1.57, 2.6.1.27
   2-Oxoglutarate + L-Tyrosine <-> L-Glutamate + p-hydroxyphenylpyruvate  (cytosol)
   Genes: PPDE01000005_1_135

4. L-Cysteine:2-oxoglutarate aminotransferase (rxn00647_c0), EC 2.6.1.1, 2.6.1.57, 2.6.1.27
   2-Oxoglutarate + L-Cysteine <-> L-Glutamate + Mercaptopyruvate  (cytosol)
   Genes: PPDE01000005_1_135

5. L-Cysteate:2-oxoglutarate aminotransferase (rxn01757_c0), EC 2.6.1.1, 2.6.1.57, 2.6.1.27
   2-Oxoglutarate + L-Cysteate <-> L-Glutamate + 3-Sulfopyruvate  (cytosol)
   Genes: PPDE01000005_1_135

6. 3-Sulfino-L-alanine:2-oxoglutarate aminotransferase (rxn01906_c0), EC 2.6.1.1, 2.6.1.57, 2.6.1.27
   2-Oxoglutarate + 3-Sulfinoalanine <-> L-Glutamate + 3-Sulfinopyruvate  (cytosol)
   Genes: PPDE01000005_1_135

7. L-erythro-4-Hydroxyglutamate:2-oxoglutarate aminotransferase (rxn15507_c0), EC 2.6.1.1, 2.6.1.57, 2.6.1.27
   2-Oxoglutarate + (2S,4R)-2-amino-4-hydroxypentanedioate <-> L-Glutamate + (2R)-2-hydroxy-4-oxopentanedioate  (cytosol)
   Genes: PPDE01000005_1_135